Model Exported from COBRA Toolbox (Chao-NNU/Botrytis-cinerea-model): Transport (part 1 of 2)
Organism: an organism or community that the file does not name
489 reactions and 16 genes.
The model file names no subsystems; reactions are grouped by the subsystem or pathway that their identifiers have in BiGG, VMH, KEGG or MetaCyc, so a group may be only a fragment of its pathway.

1. cholesterol transport (UF03568_TCL)
   cholesterol [lipid particle] <=> cholesterol [cytosol]

2. Cholesterol transport (UF03215_TCR)
   cholesterol [cytosol] <=> cholesterol [endoplasmic reticulum]

3. Cholesterol export (UF03215_TCE)
   cholesterol [cytosol] <=> cholesterol [extracellular]

4. cholesterol ester transport (UF03567_TCL)
   cholesterol ester [lipid particle] <=> cholesterol ester [cytosol]

5. Cholesterol ester export (UF03214_TCE)
   cholesterol ester [cytosol] <=> cholesterol ester [extracellular]

6. 4-Coumarate export (UF03565_TCE)
   trans-4-coumarate(1-) [cytosol] <=> trans-4-coumarate(1-) [extracellular]

7. Geranylgeranyl diphosphate export (UF03564_TCE)
   geranylgeranyl diphosphate(3-) [cytosol] <=> geranylgeranyl diphosphate(3-) [extracellular]

8. N-acetyl-L-glutamate(2-) transport (UF03533_TCM)
   N-acetyl-L-glutamate(2-) [mitochondrion] => N-acetyl-L-glutamate(2-) [cytosol]

9. N-acetyl-L-glutamate(2-) export (UF03533_TCE)
   N-acetyl-L-glutamate(2-) [cytosol] => N-acetyl-L-glutamate(2-) [extracellular]

10. 14-demethyllanosterol transport (UF03531_TCR)
   14-demethyllanosterol [endoplasmic reticulum] <=> 14-demethyllanosterol [cytosol]

11. 14-demethyllanosterol export (UF03531_TCE)
   14-demethyllanosterol [cytosol] => 14-demethyllanosterol [extracellular]

12. (6S)-5-formyltetrahydrofolate export (UF03529_TCE)
   (6S)-5-formyltetrahydrofolate [cytosol] => (6S)-5-formyltetrahydrofolate [extracellular]

13. ergosta-5,7,22,24(28)-tetraen-3beta-ol export (UF03527_TCE)
   ergosta-5,7,22,24(28)-tetraen-3beta-ol [cytosol] => ergosta-5,7,22,24(28)-tetraen-3beta-ol [extracellular]

14. diphosphate(3-) transport (UF03526_TCX)
   diphosphate(3-) [peroxisome] <=> diphosphate(3-) [cytosol]

15. diphosphate(3-) export (UF03526_TCE)
   diphosphate(3-) [cytosol] => diphosphate(3-) [extracellular]

16. alpha-D-mannose 6-phosphate(2-) export (UF03524_TCE)
   alpha-D-mannose 6-phosphate(2-) [cytosol] => alpha-D-mannose 6-phosphate(2-) [extracellular]

17. alpha-D-mannose 1-phosphate(2-) export (UF03523_TCE)
   alpha-D-mannose 1-phosphate(2-) [cytosol] => alpha-D-mannose 1-phosphate(2-) [extracellular]

18. alpha-D-glucose 6-phosphate(2-) export (UF03522_TCE)
   alpha-D-glucose 6-phosphate(2-) [cytosol] => alpha-D-glucose 6-phosphate(2-) [extracellular]

19. alpha-D-glucose 1-phosphate(2-) export (UF03521_TCE)
   alpha-D-glucose 1-phosphate(2-) [cytosol] => alpha-D-glucose 1-phosphate(2-) [extracellular]

20. choline phosphate(1-) export (UF03520_TCE)
   choline phosphate(1-) [cytosol] => choline phosphate(1-) [extracellular]

21. carbamoyl phosphate(2-) export (UF03519_TCE)
   carbamoyl phosphate(2-) [cytosol] => carbamoyl phosphate(2-) [extracellular]

22. alpha-D-glucosamine 6-phosphate export (UF03518_TCE)
   alpha-D-glucosamine 6-phosphate [cytosol] => alpha-D-glucosamine 6-phosphate [extracellular]

23. 6-phosphonatooxy-D-gluconate export (UF03517_TCE)
   6-phosphonatooxy-D-gluconate [cytosol] => 6-phosphonatooxy-D-gluconate [extracellular]

24. GMP(2-) export (UF03515_TCE)
   GMP(2-) [cytosol] => GMP(2-) [extracellular]

25. 3-phosphonato-D-glycerate(3-) export (UF03513_TCE)
   3-phosphonato-D-glycerate(3-) [cytosol] => 3-phosphonato-D-glycerate(3-) [extracellular]

26. O-phosphonato-L-serine export (UF03512_TCE)
   O-phosphonato-L-serine [cytosol] => O-phosphonato-L-serine [extracellular]

27. 2-phosphonato-D-glycerate(3-) export (UF03511_TCE)
   2-phosphonato-D-glycerate(3-) [cytosol] => 2-phosphonato-D-glycerate(3-) [extracellular]

28. 2-Deoxy-D-ribose 5-phosphate export (UF03508_TCE)
   2-deoxy-D-ribose 5-phosphate [cytosol] => 2-deoxy-D-ribose 5-phosphate [extracellular]

29. zymosterol transport (UF03507_TCR)
   zymosterol [endoplasmic reticulum] <=> zymosterol [cytosol]

30. zymosterol transport (UF03507_TCL)
   zymosterol [lipid particle] <=> zymosterol [cytosol]

31. zymosterol export (UF03507_TCE)
   zymosterol [extracellular] <=> zymosterol [cytosol]

32. D-Xylulose export (UF03505_TCE)
   D-xylulose [extracellular] <=> D-xylulose [cytosol]

33. Xylitol export (UF03504_TCE)
   xylitol [extracellular] <=> xylitol [cytosol]

34. D-Xylose export (UF03503_TCE)
   D-xylose [extracellular] <=> D-xylose [cytosol]

35. Xanthosine export (UF03502_TCE)
   H+ [extracellular] + xanthosine [extracellular] <=> H+ [cytosol] + xanthosine [cytosol]

36. 9H-xanthine export (UF03501_TCE)
   H+ [extracellular] + 9H-xanthine [extracellular] <=> H+ [cytosol] + 9H-xanthine [cytosol]

37. vinylcathecol export (UF03500_TCE)
   vinylcatechol [cytosol] <=> vinylcatechol [extracellular]

38. vinylbenzene export (UF03499_TCE)
   vinylbenzene [cytosol] <=> vinylbenzene [extracellular]

39. vanillate export (UF03497_TCE)
   vanillate [extracellular] <=> vanillate [cytosol]

40. vanillate transport (UF03497_TCM)
   vanillate [cytosol] <=> vanillate [mitochondrion]

41. L-valine zwitterion export (UF03496_TCE)
   L-valine zwitterion [extracellular] <=> L-valine zwitterion [cytosol]

42. L-valine zwitterion transport (UF03496_TCM)
   L-valine zwitterion [cytosol] <=> L-valine zwitterion [mitochondrion]

43. UTP(4-) transport (UF03494_TCM)
   2 H+ [cytosol] + UMP(2-) [mitochondrion] + UTP(4-) [cytosol] <=> 2 H+ [mitochondrion] + UMP(2-) [cytosol] + UTP(4-) [mitochondrion]

44. UMP(2-) export (UF03489_TCE)
   H+ [extracellular] + UMP(2-) [extracellular] <=> H+ [cytosol] + UMP(2-) [cytosol]

45. Uridine export (UF03493_TCE)
   H+ [extracellular] + uridine [extracellular] <=> H+ [cytosol] + uridine [cytosol]

46. urea export (UF03492_TCE)
   Urea [extracellular] <=> Urea [cytosol]

47. urate export (UF03491_TCE)
   Urate C5H4N4O3 [cytosol] <=> Urate C5H4N4O3 [extracellular]

48. Uracil export (UF03490_TCE)
   H+ [extracellular] + Uracil [extracellular] <=> H+ [cytosol] + uracil [cytosol]

49. L-tyrosine zwitterion export (UF03488_TCE)
   H+ [extracellular] + L-tyrosine zwitterion [extracellular] <=> H+ [cytosol] + L-tyrosine zwitterion [cytosol]

50. tyraminium(1+) export (UF03486_TCE)
   tyraminium(1+) [cytosol] <=> tyraminium(1+) [extracellular]

51. L-tryptophan zwitterion export (UF03485_TCE)
   H+ [extracellular] + L-tryptophan zwitterion [extracellular] <=> H+ [cytosol] + L-tryptophan zwitterion [cytosol]

52. alpha.alpha-trehalose export (UF03484_TCE)
   alpha,alpha-trehalose [extracellular] <=> alpha,alpha-trehalose [cytosol]

53. alpha.alpha-trehalose export (UF03483_TCE)
   H+ [extracellular] + alpha,alpha-trehalose [extracellular] <=> H+ [cytosol] + alpha,alpha-trehalose [cytosol]

54. trimethylamine export (UF03481_TCE)
   H+ [extracellular] + trimethylamine [extracellular] <=> H+ [cytosol] + trimethylamine [cytosol]

55. L-threonine zwitterion export (UF03478_TCE)
   H+ [extracellular] + L-threonine zwitterion [extracellular] <=> H+ [cytosol] + L-threonine zwitterion [cytosol]

56. thiamine(1+) export (UF03477_TCE)
   thiamine(1+) [extracellular] <=> thiamine(1+) [cytosol]

57. (6S)-5.6.7.8-tetrahydrofolate(2-) transport (UF03475_TCM)
   (6S)-5,6,7,8-tetrahydrofolate [cytosol] <=> (6S)-5,6,7,8-tetrahydrofolate [mitochondrion]

58. hydrogen transport (UF03474_TCX)
   H+ [cytosol] <=> H+ [peroxisome]

59. hydrogen transport (UF03474_TCR)
   H+ [cytosol] <=> H+ [endoplasmic reticulum]

60. hydrogen transport (UF03474_TCN)
   H+ [nucleus] <=> H+ [cytosol]

61. hydrogen export (UF03474_TCE)
   H+ [cytosol] <=> H+ [extracellular]

62. taurine zwitterion export (UF03472_TCE)
   taurine zwitterion [cytosol] <=> taurine zwitterion [extracellular]

63. succinicate semialdehyde(1-) export (UF03470_TCE)
   succinicate semialdehyde(1-) [extracellular] <=> succinicate semialdehyde(1-) [cytosol]

64. succinicate semialdehyde(1-) transport (UF03470_TCM)
   succinicate semialdehyde(1-) [cytosol] <=> succinicate semialdehyde(1-) [mitochondrion]

65. Sucrose export (UF03468_TCE)
   sucrose [extracellular] => sucrose [cytosol]

66. Sucrose export (UF03467_TCE)
   H+ [extracellular] + sucrose [extracellular] => H+ [cytosol] + sucrose [cytosol]

67. succinate(2-) export (UF03464_TCE)
   2 H+ [extracellular] + succinate(2-) [extracellular] <=> 2 H+ [cytosol] + succinate(2-) [cytosol]

68. succinate(2-) transport (1.3.99.1) (UF03466_TCM)
   fumarate(2-) [mitochondrion] + succinate(2-) [cytosol] <=> fumarate(2-) [cytosol] + succinate(2-) [mitochondrion]

69. fumarate(2-) export (UF03278_TCE)
   fumarate(2-) [extracellular] + 2 H+ [extracellular] <=> fumarate(2-) [cytosol] + 2 H+ [cytosol]

70. (S)-malate(2-) transport (UF03242_TCM)
   (S)-malate [cytosol] + succinate(2-) [mitochondrion] <=> (S)-malate [mitochondrion] + succinate(2-) [cytosol]

71. (S)-malate(2-)/citrate(3-) transport (UF03220_TCM)
   citrate(3-) [cytosol] + (S)-malate [mitochondrion] <=> citrate(3-) [mitochondrion] + (S)-malate [cytosol]

72. citrate/isocitric acid transport (UF03222_TCM)
   citrate(3-) [cytosol] + isocitric acid [mitochondrion] <=> citrate(3-) [mitochondrion] + isocitric acid [cytosol]

73. 2-oxoglutarate(2-) transport (UF03171_TCM)
   2-oxoglutarate [cytosol] + citrate(3-) [mitochondrion] => 2-oxoglutarate [mitochondrion] + citrate(3-) [cytosol]

74. 2-oxoglutarate(2-)/(S)-malate(2-) transport (UF03172_TCM)
   2-oxoglutarate [cytosol] + (S)-malate [mitochondrion] <=> 2-oxoglutarate [mitochondrion] + (S)-malate [cytosol]

75. 2-oxoglutarate(2-)/2-oxoadipate(2-) transport (UF03116_TCM)
   2-oxoadipate(2-) [mitochondrion] + 2-oxoglutarate [cytosol] <=> 2-oxoadipate(2-) [cytosol] + 2-oxoglutarate [mitochondrion]

76. (S)-malate export (UF03510_TCE)
   (S)-malate [cytosol] => (S)-malate [extracellular]

77. (S)-malate(2-) transport (UF03354_TCM)
   (S)-malate [cytosol] + phosphate [mitochondrion] => (S)-malate [mitochondrion] + phosphate [cytosol]

78. citrate(3-) export (UF03219_TCE)
   citrate(3-) [extracellular] + H+ [extracellular] <=> citrate(3-) [cytosol] + H+ [cytosol]

79. isocitric acid export (UF03334_TCE)
   H+ [extracellular] + isocitric acid [extracellular] <=> H+ [cytosol] + isocitric acid [cytosol]

80. succinate(2-) transport (UF03465_TCM)
   phosphate [mitochondrion] + succinate(2-) [cytosol] => phosphate [cytosol] + succinate(2-) [mitochondrion]

81. L-sorbopyranose export (UF03463_TCE)
   H+ [extracellular] + L-sorbopyranose [extracellular] <=> H+ [cytosol] + L-sorbopyranose [cytosol]

82. L-sorbopyranose export (UF03462_TCE)
   L-sorbopyranose [extracellular] <=> L-sorbopyranose [cytosol]

83. spermine export (UF03461_TCE)
   H+ [cytosol] + spermine(4+) [extracellular] <=> H+ [extracellular] + spermine(4+) [cytosol]

84. Sulfate export (UF03456_TCE)
   sulfate [extracellular] <=> sulfate [cytosol]

85. Sulfite export (UF03455_TCE)
   sulfite [cytosol] <=> sulfite [extracellular]

86. L-serine zwitterion export (UF03453_TCE)
   H+ [extracellular] + L-serine zwitterion [extracellular] <=> H+ [cytosol] + L-serine zwitterion [cytosol]

87. D-sorbitol export (UF03452_TCE)
   H+ [extracellular] + D-sorbitol [extracellular] <=> H+ [cytosol] + D-sorbitol [cytosol]

88. D-sorbitol export (UF03451_TCE)
   D-sorbitol [extracellular] <=> D-sorbitol [cytosol]

89. sarcosine zwitterion export (UF03450_TCE)
   sarcosine zwitterion [extracellular] <=> sarcosine zwitterion [cytosol]

90. Salicin export (UF03449_TCE)
   salicin [extracellular] <=> salicin [cytosol]

91. N-Ribosylnicotinamide export (UF03448_TCE)
   N-ribosylnicotinamide [extracellular] <=> N-ribosylnicotinamide [cytosol]

92. L-rhamnose export (UF03447_TCE)
   L-rhamnose [cytosol] <=> L-rhamnose [extracellular]

93. D-Ribose export (UF03446_TCE)
   D-ribose [extracellular] <=> D-ribose [cytosol]

94. riboflavin(1-) export (UF03445_TCE)
   H+ [extracellular] + riboflavin(1-) [extracellular] <=> H+ [cytosol] + riboflavin(1-) [cytosol]

95. L-rhamnonate export (UF03444_TCE)
   L-rhamnonate [extracellular] <=> L-rhamnonate [cytosol]

96. L-rhamnono-1.4-lactone export (UF03443_TCE)
   L-rhamnono-1,4-lactone [extracellular] <=> L-rhamnono-1,4-lactone [cytosol]

97. NADPH(4-) transport (UF03441_TCR)
   NADPH(4-) [cytosol] <=> NADPH(4-) [endoplasmic reticulum]

98. NADP(3-) transport (UF03439_TCR)
   NADP(3-) [cytosol] <=> NADP(3-) [endoplasmic reticulum]

99. D-ribitol export (UF03437_TCE)
   H+ [extracellular] + D-ribitol [extracellular] <=> H+ [cytosol] + D-ribitol [cytosol]

100. D-ribitol export (UF03436_TCE)
   D-ribitol [extracellular] <=> D-ribitol [cytosol]

101. L-homoserine zwitterion export (UF03435_TCE)
   H+ [cytosol] + L-homoserine zwitterion [cytosol] <=> H+ [extracellular] + L-homoserine zwitterion [extracellular]

102. (-)-quinate export (UF03433_TCE)
   (-)-quinate [extracellular] <=> (-)-quinate [cytosol]

103. Pyridoxal export (UF03428_TCE)
   H+ [extracellular] + pyridoxal [extracellular] <=> H+ [cytosol] + pyridoxal [cytosol]

104. Pyridoxine export (UF03427_TCE)
   H+ [extracellular] + pyridoxine [extracellular] <=> H+ [cytosol] + pyridoxine [cytosol]

105. pyridoxaminium(1+) export (UF03426_TCE)
   H+ [extracellular] + pyridoxaminium(1+) [extracellular] <=> H+ [cytosol] + pyridoxaminium(1+) [cytosol]

106. 3-sn-phosphatidyl-L-serine(1-) transport (UF03425_TCM)
   H+ [cytosol] + 3-sn-phosphatidyl-L-serine(1-) [cytosol] <=> H+ [mitochondrion] + 3-sn-phosphatidyl-L-serine(1-) [mitochondrion]

107. L-proline zwitterion export (UF03423_TCE)
   H+ [extracellular] + L-proline zwitterion [extracellular] <=> H+ [cytosol] + L-proline zwitterion [cytosol]

108. protoporphyrinogen(2-) transport (UF03422_TCM)
   protoporphyrinogen(2-) [cytosol] <=> protoporphyrinogen(2-) [mitochondrion]

109. propionate transport (UF03420_TCM)
   propionate [cytosol] <=> propionate [mitochondrion]

110. propionate transport (UF03419_TCM)
   H+ [cytosol] + propionate [cytosol] <=> H+ [mitochondrion] + propionate [mitochondrion]

111. propionate export (UF03420_TCE)
   propionate [cytosol] <=> propionate [extracellular]

112. propionate export (UF03419_TCE)
   H+ [extracellular] + propionate [cytosol] <=> H+ [cytosol] + propionate [extracellular]

113. hydrogenphosphate transport (UF03416_TCR)
   H+ [cytosol] + phosphate [cytosol] <=> H+ [endoplasmic reticulum] + phosphate [endoplasmic reticulum]

114. hydrogenphosphate transport (UF03416_TCM)
   H+ [cytosol] + phosphate [cytosol] <=> H+ [mitochondrion] + phosphate [mitochondrion]

115. hydrogenphosphate export (UF03416_TCE)
   H+ [extracellular] + phosphate [extracellular] <=> H+ [cytosol] + phosphate [cytosol]

116. keto-phenylpyruvate export (UF03412_TCE)
   H+ [extracellular] + keto-phenylpyruvate [extracellular] <=> H+ [cytosol] + keto-phenylpyruvate [cytosol]

117. L-phenylalanine zwitterion export (UF03411_TCE)
   H+ [extracellular] + L-phenylalanine zwitterion [extracellular] <=> H+ [cytosol] + L-phenylalanine zwitterion [cytosol]

118. phenol export (UF03410_TCE)
   Phenol [extracellular] <=> Phenol [cytosol]

119. phenylglyoxylate export (UF03409_TCE)
   phenylglyoxylate [extracellular] <=> phenylglyoxylate [cytosol]

120. phosphatidylethanolamine zwitterion transport (UF03407_TCM)
   phosphatidylethanolamine zwitterion [cytosol] <=> phosphatidylethanolamine zwitterion [mitochondrion]

121. phosphonatoenolpyruvate export (UF03406_TCE)
   H+ [extracellular] + phosphonatoenolpyruvate [extracellular] <=> H+ [cytosol] + phosphonatoenolpyruvate [cytosol]

122. 2-phenylethanaminium export (UF03404_TCE)
   2-phenylethanaminium [extracellular] <=> 2-phenylethanaminium [cytosol]

123. O-propanoylcarnitine transport (UF03403_TCX)
   O-propanoylcarnitine [peroxisome] => O-propanoylcarnitine [cytosol]

124. L-carnitine/O-propanoylcarnitine transport (UF03434_TCM)
   L-carnitine [mitochondrion] + O-propanoylcarnitine [cytosol] <=> L-carnitine [cytosol] + O-propanoylcarnitine [mitochondrion]

125. L-carnitine transport (UF03230_TCX)
   L-carnitine [cytosol] <=> L-carnitine [peroxisome]

126. L-carnitine/O-acetyl-L-carnitine transport (UF02936_TMX)
   O-acetyl-L-carnitine [peroxisome] + L-carnitine [mitochondrion] <=> O-acetyl-L-carnitine [mitochondrion] + L-carnitine [peroxisome]

127. L-carnitine/O-acetyl-L-carnitine transport (UF02936_TCM)
   O-acetyl-L-carnitine [cytosol] + L-carnitine [mitochondrion] <=> O-acetyl-L-carnitine [mitochondrion] + L-carnitine [cytosol]

128. L-carnitine/O-acetyl-L-carnitine transport (UF02936_TCX)
   O-acetyl-L-carnitine [peroxisome] + L-carnitine [cytosol] <=> O-acetyl-L-carnitine [cytosol] + L-carnitine [peroxisome]

129. 1.4-benzoquinone export (UF03402_TCE)
   1,4-benzoquinone [extracellular] <=> 1,4-benzoquinone [cytosol]

130. tetrahydropteroyltri-L-glutamate(4-) transport (UF03401_TCE)
   tetrahydropteroyltri-L-glutamate(4-) [cytosol] <=> tetrahydropteroyltri-L-glutamate(4-) [extracellular]

131. aminoacetaldehyde transport (UF03400_TCE)
   ammonioacetaldehyde [cytosol] <=> ammonioacetaldehyde [extracellular]

132. (S)-3-Hydroxyisobutyrate transport (UF03398_TCE)
   (S)-3-hydroxyisobutyrate [cytosol] <=> (S)-3-hydroxyisobutyrate [extracellular]

133. cellobiose transport (UF03397_TCE)
   cellobiose [extracellular] <=> cellobiose [cytosol]

134. phosphatidate(2-) transport (UF03396_TCM)
   phosphatidate [cytosol] <=> phosphatidate [mitochondrion]

135. adenosine 3'.5'-bismonophosphate(4-) export (UF03395_TCE)
   adenosine 3',5'-bismonophosphate(4-) [extracellular] <=> adenosine 3',5'-bismonophosphate(4-) [cytosol]

136. adenosine 3'.5'-bismonophosphate(4-) transport (UF03395_TCM)
   adenosine 3',5'-bismonophosphate(4-) [cytosol] <=> adenosine 3',5'-bismonophosphate(4-) [mitochondrion]

137. D-pantetheine 4'-phosphate(2-) transport (UF03393_TCM)
   D-pantetheine 4'-phosphate(2-) [cytosol] <=> D-pantetheine 4'-phosphate(2-) [mitochondrion]

138. 2-phenylacetamide export (UF03392_TCE)
   2-phenylacetamide [extracellular] <=> 2-phenylacetamide [cytosol]

139. phenylacetate export (UF03391_TCE)
   H+ [cytosol] + phenylacetate [cytosol] <=> H+ [extracellular] + phenylacetate [extracellular]

140. Phenylacetaldehyde export (UF03390_TCE)
   phenylacetaldehyde [cytosol] <=> phenylacetaldehyde [extracellular]

141. L-ornithinium(1+) transport (UF03387_TCM)
   H+ [cytosol] + L-ornithinium(1+) [mitochondrion] <=> H+ [mitochondrion] + L-ornithinium(1+) [cytosol]

142. L-ornithinium(1+) export (UF03387_TCE)
   H+ [extracellular] + L-ornithinium(1+) [extracellular] <=> H+ [cytosol] + L-ornithinium(1+) [cytosol]

143. 5-oxo-L-prolinate export (UF03385_TCE)
   5-oxo-L-prolinate [cytosol] <=> 5-oxo-L-prolinate [extracellular]

144. oxaloacetate(2-) transport (UF03384_TCM)
   H+ [cytosol] + oxaloacetate(2-) [cytosol] <=> H+ [mitochondrion] + oxaloacetate(2-) [mitochondrion]

145. oxaloacetate(2-) export (UF03384_TCE)
   H+ [cytosol] + oxaloacetate(2-) [cytosol] <=> H+ [extracellular] + oxaloacetate(2-) [extracellular]

146. dioxygen export (UF03382_TCE)
   dioxygen [extracellular] <=> dioxygen [cytosol]

147. dioxygen transport (UF03382_TCX)
   dioxygen [cytosol] <=> dioxygen [peroxisome]

148. dioxygen transport (UF03382_TCR)
   dioxygen [cytosol] <=> dioxygen [endoplasmic reticulum]

149. methylsterol monooxygenase (1.14.18.9) (UF00431_CR)
   4alpha-hydroxymethyl-4beta-methyl-5alpha-cholesta-8,24-dien-3beta-ol [endoplasmic reticulum] + 2 ferrocytochrome b5 [cytosol] + 2 H+ [endoplasmic reticulum] + dioxygen [endoplasmic reticulum] => 4alpha-formyl-4beta-methyl-5alpha-cholesta-8,24-dien-3beta-ol [endoplasmic reticulum] + 2 ferricytochrome b5 [cytosol] + 2 H2O [endoplasmic reticulum]
   Genes: BCIN_01g00350

150. methylsterol monooxygenase (1.14.18.9) (UF00429_CR)
   4alpha-formyl-4beta-methyl-5alpha-cholesta-8,24-dien-3beta-ol [endoplasmic reticulum] + 2 ferrocytochrome b5 [cytosol] + H+ [endoplasmic reticulum] + dioxygen [endoplasmic reticulum] => 4beta-methylzymosterol-4alpha-carboxylate [endoplasmic reticulum] + 2 ferricytochrome b5 [cytosol] + H2O [endoplasmic reticulum]
   Genes: BCIN_01g00350

151. methylsterol monooxygenase (1.14.18.9) (UF00430_CR)
   4alpha-formyl-5alpha-cholesta-8,24-dien-3beta-ol [endoplasmic reticulum] + 2 ferrocytochrome b5 [cytosol] + H+ [endoplasmic reticulum] + dioxygen [endoplasmic reticulum] => 2 ferricytochrome b5 [cytosol] + H2O [endoplasmic reticulum] + 4alpha-carboxy-5alpha-cholesta-8,24-dien-3beta-ol [endoplasmic reticulum]
   Genes: BCIN_01g00350

152. methylsterol monooxygenase (1.14.18.9) (UF00428_CR)
   14-demethyllanosterol [endoplasmic reticulum] + 2 ferrocytochrome b5 [cytosol] + 2 H+ [endoplasmic reticulum] + dioxygen [endoplasmic reticulum] => 4alpha-hydroxymethyl-4beta-methyl-5alpha-cholesta-8,24-dien-3beta-ol [endoplasmic reticulum] + 2 ferricytochrome b5 [cytosol] + H2O [endoplasmic reticulum]
   Genes: BCIN_01g00350

153. methylsterol monooxygenase (1.14.18.9) (UF00427_CR)
   4alpha-methylzymosterol [endoplasmic reticulum] + 2 ferrocytochrome b5 [cytosol] + 2 H+ [endoplasmic reticulum] + dioxygen [endoplasmic reticulum] => 4alpha-hydroxymethyl-5alpha-cholesta-8,24-dien-3beta-ol [endoplasmic reticulum] + 2 ferricytochrome b5 [cytosol] + H2O [endoplasmic reticulum]
   Genes: BCIN_01g00350

154. methylsterol monooxygenase (1.14.18.9) (UF00426_CR)
   4alpha-hydroxymethyl-5alpha-cholesta-8,24-dien-3beta-ol [endoplasmic reticulum] + 2 ferrocytochrome b5 [cytosol] + 2 H+ [endoplasmic reticulum] + dioxygen [endoplasmic reticulum] => 4alpha-formyl-5alpha-cholesta-8,24-dien-3beta-ol [endoplasmic reticulum] + 2 ferricytochrome b5 [cytosol] + 2 H2O [endoplasmic reticulum]
   Genes: BCIN_01g00350

155. dioxygen transport (UF03382_TCM)
   dioxygen [cytosol] <=> dioxygen [mitochondrion]

156. nitrate export (UF03378_TCE)
   nitrate [extracellular] <=> nitrate [cytosol]

157. NMN(-) export (UF03377_TCE)
   H+ [extracellular] + NMN(-) [extracellular] <=> H+ [cytosol] + NMN(-) [cytosol]

158. Ammonium transport (UF03376_TCX)
   ammonium [cytosol] <=> ammonium [peroxisome]

159. Ammonium transport (UF03376_TCM)
   ammonium [cytosol] <=> ammonium [mitochondrion]

160. Ammonium export (UF03376_TCE)
   ammonium [extracellular] <=> ammonium [cytosol]

161. nitrite export (UF03374_TCE)
   nitrite [extracellular] <=> nitrite [cytosol]

162. Nicotinate export (UF03373_TCE)
   nicotinate [extracellular] <=> nicotinate [cytosol]

163. Malonate semialdehyde(1-) export (UF03371_TCE)
   malonate semialdehyde [extracellular] <=> malonate semialdehyde [cytosol]

164. (S)-methylmalonate semialdehyde(1-) export (UF03368_TCE)
   (S)-methylmalonate semialdehyde [extracellular] <=> (S)-methylmalonate semialdehyde [cytosol]

165. (S)-Methylmalonate semialdehyde transport (UF03368_TCM)
   (S)-methylmalonate semialdehyde [cytosol] <=> (S)-methylmalonate semialdehyde [mitochondrion]

166. L-methionine zwitterion export (UF03366_TCE)
   H+ [extracellular] + L-methionine zwitterion [extracellular] <=> H+ [cytosol] + L-methionine zwitterion [cytosol]

167. L-methionine zwitterion transport (UF02999_TCM)
   L-methionine zwitterion [cytosol] <=> L-methionine zwitterion [mitochondrion]

168. methionol export (UF03365_TCE)
   methionol [cytosol] <=> methionol [extracellular]

169. N-methylethanolamine export (UF03364_TCE)
   N-methylethanolamine [extracellular] <=> N-methylethanolamine [cytosol]

170. Methanol export (UF03363_TCE)
   methanol [extracellular] <=> methanol [cytosol]

171. Methanol transport (UF03363_TCX)
   methanol [cytosol] => methanol [peroxisome]

172. Melibiitol export (UF03361_TCE)
   melibiitol [cytosol] <=> melibiitol [extracellular]

173. D-Mannose export (UF03360_TCE)
   H+ [extracellular] + D-mannose [extracellular] <=> H+ [cytosol] + D-mannose [cytosol]

174. D-Mannose export (UF03359_TCE)
   D-mannose [extracellular] <=> D-mannose [cytosol]

175. (S)-mandelate export (UF03358_TCE)
   (S)-mandelate [extracellular] <=> (S)-mandelate [cytosol]

176. Maltotriose export (UF03356_TCE)
   maltotriose [extracellular] <=> maltotriose [cytosol]

177. Maltose export (UF03355_TCE)
   H+ [extracellular] + maltose [extracellular] <=> H+ [cytosol] + maltose [cytosol]

178. L-lysinium(1+) export (UF03353_TCE)
   H+ [extracellular] + L-lysinium [extracellular] <=> H+ [cytosol] + L-lysinium [cytosol]

179. (S)-lactate export (UF03352_TCE)
   H+ [extracellular] + (S)-lactate [extracellular] <=> H+ [cytosol] + (S)-lactate [cytosol]

180. L-lactate dehydrogenase (cytochrome) (1.1.2.3) (UF00283_CM)
   2 ferricytochrome c [mitochondrion] + (S)-lactate [cytosol] => 2 ferrocytochrome c [mitochondrion] + 2 H+ [cytosol] + pyruvate [cytosol]
   Genes: BCIN_01g00400 or BCIN_03g03270 or BCIN_01g03160

181. ferrocytochrome c transport (UF03021_TCM)
   ferrocytochrome c [cytosol] <=> ferrocytochrome c [mitochondrion]

182. Pyruvate transport (UF03432_TCX)
   H+ [cytosol] + pyruvate [cytosol] <=> H+ [peroxisome] + pyruvate [peroxisome]

183. pyruvate:proton symport (add10)
   H+ [peroxisome] + pyruvate [peroxisome] <=> H+ [cytosol] + pyruvate [cytosol]
   Genes: BCIN_08g02350

184. Pyruvate transport (UF03432_TCM)
   H+ [cytosol] + pyruvate [cytosol] <=> H+ [mitochondrion] + pyruvate [mitochondrion]

185. Pyruvate export (UF03432_TCE)
   H+ [cytosol] + pyruvate [cytosol] <=> H+ [extracellular] + pyruvate [extracellular]

186. L-leucine zwitterion export (UF03350_TCE)
   H+ [extracellular] + L-leucine zwitterion [extracellular] <=> H+ [cytosol] + L-leucine zwitterion [cytosol]

187. L-leucine zwitterion transport (UF03351_TCM)
   L-leucine zwitterion [cytosol] <=> L-leucine zwitterion [mitochondrion]

188. alpha-lactose export (UF03348_TCE)
   H+ [extracellular] + alpha-lactose [extracellular] <=> H+ [cytosol] + alpha-lactose [cytosol]

189. isopentenyl diphosphate(3-) transport (UF03345_TCM)
   isopentenyl diphosphate [cytosol] <=> isopentenyl diphosphate [mitochondrion]

190. myo-Inositol export (UF03344_TCE)
   myo-inositol [extracellular] <=> myo-Inositol [cytosol]

191. Inosine export (UF03343_TCE)
   H+ [extracellular] + inosine [extracellular] <=> H+ [cytosol] + inosine [cytosol]

192. Indole-3-acetate export (UF03340_TCE)
   H+ [cytosol] + indole-3-acetate [cytosol] <=> H+ [extracellular] + indole-3-acetate [extracellular]

193. L-isoleucine zwitterion transport (UF03339_TCM)
   L-isoleucine zwitterion [mitochondrion] <=> L-isoleucine zwitterion [cytosol]

194. L-isoleucine zwitterion export (UF03338_TCE)
   H+ [extracellular] + L-isoleucine zwitterion [extracellular] <=> H+ [cytosol] + L-isoleucine zwitterion [cytosol]

195. L-iditol export (UF03336_TCE)
   L-iditol [extracellular] <=> L-iditol [cytosol]

196. isobutyrate export (UF03333_TCE)
   H+ [cytosol] + isobutyrate [cytosol] <=> H+ [extracellular] + isobutyrate [extracellular]

197. isobutanol export (UF03332_TCE)
   isobutanol [cytosol] <=> isobutanol [extracellular]

198. Indole-3-acetamide export (UF03328_TCE)
   indole-3-acetamide [extracellular] <=> Indole-3-acetamide [cytosol]

199. Hypoxanthine export (UF03327_TCE)
   H+ [extracellular] + hypoxanthine [extracellular] <=> H+ [cytosol] + hypoxanthine [cytosol]

200. Hydroquinone export (UF03325_TCE)
   H+ [extracellular] + hydroquinone [extracellular] <=> H+ [cytosol] + hydroquinone [cytosol]

201. D-Ribulose export (UF03323_TCE)
   D-ribulose [extracellular] <=> D-ribulose [cytosol]

202. S-(hydroxymethyl)glutathione(1-) transport (UF03322_TCX)
   S-(hydroxymethyl)glutathione(1-) [peroxisome] <=> S-(hydroxymethyl)glutathione(1-) [cytosol]

203. 5-hydroxymethylfurfural export (UF03321_TCE)
   5-hydroxymethylfurfural [extracellular] <=> 5-hydroxymethylfurfural [cytosol]

204. L-histidine zwitterion export (UF03320_TCE)
   H+ [extracellular] + L-histidine zwitterion [extracellular] <=> H+ [cytosol] + L-histidine zwitterion [cytosol]

205. Homogentisate export (UF03318_TCE)
   homogentisate [cytosol] <=> homogentisate [extracellular]

206. hexanoate export (UF03317_TCE)
   H+ [cytosol] + hexanoate [cytosol] <=> H+ [extracellular] + hexanoate [extracellular]

207. Hydrogen sulfide transport (UF03315_TCM)
   hydrogen sulfide [cytosol] <=> hydrogen sulfide [mitochondrion]

208. water transport (UF03314_TCX)
   H2O [peroxisome] <=> H2O [cytosol]

209. water transport (UF03314_TCR)
   H2O [cytosol] <=> H2O [endoplasmic reticulum]

210. water transport (UF03314_TCN)
   H2O [nucleus] <=> H2O [cytosol]

211. water transport (UF03314_TCM)
   H2O [cytosol] <=> H2O [mitochondrion]

212. water transport (UF03314_TCL)
   H2O [lipid particle] <=> H2O [cytosol]

213. water export (UF03314_TCE)
   H2O [extracellular] <=> H2O [cytosol]

214. Guanine export (UF03310_TCE)
   guanine [extracellular] + H+ [extracellular] <=> guanine [cytosol] + H+ [cytosol]

215. Reduced glutathione transport (UF03309_TCX)
   reduced glutathione [peroxisome] <=> reduced glutathione [cytosol]

216. Reduced glutathione export (UF03309_TCE)
   reduced glutathione [extracellular] <=> reduced glutathione [cytosol]

217. glycine zwitterion export (UF03303_TCE)
   glycine zwitterion [extracellular] + H+ [extracellular] <=> glycine zwitterion [cytosol] + H+ [cytosol]

218. glycine zwitterion transport (UF03304_TCM)
   glycine zwitterion [cytosol] <=> glycine zwitterion [mitochondrion]

219. Glycerol export (UF03302_TCE)
   glycerol [cytosol] <=> glycerol [extracellular]

220. D-glycerate export (UF03300_TCE)
   D-glycerate [cytosol] <=> D-glycerate [extracellular]

221. glycogen export (UF03299_TCE)
   Glycogen C6H10O5 [extracellular] <=> Glycogen C6H10O5 [cytosol]

222. glycolate(1-) export (UF03298_TCE)
   glycolate(1-) [extracellular] + H+ [extracellular] <=> glycolate(1-) [cytosol] + H+ [cytosol]

223. sn-glycerol 3-phosphate(2-) transport (UF03297_TCX)
   sn-glycerol 3-phosphate(2-) [cytosol] <=> sn-glycerol 3-phosphate(2-) [peroxisome]

224. Glycine betaine export (UF03296_TCE)
   glycine betaine [extracellular] + H+ [extracellular] <=> glycine betaine [cytosol] + H+ [cytosol]

225. Glyoxylate transport (UF03295_TCX)
   glyoxylate [cytosol] <=> glyoxylate [peroxisome]

226. Glyoxylate export (UF03294_TCE)
   glyoxylate [cytosol] + H+ [cytosol] <=> glyoxylate [extracellular] + H+ [extracellular]

227. L-glutamate(1-) export (UF03291_TCE)
   L-glutamate [extracellular] + 2 H+ [extracellular] <=> L-glutamate [cytosol] + 2 H+ [cytosol]

228. L-glutamate(1-) transport (UF03292_TCM)
   L-glutamate [cytosol] <=> L-glutamate [mitochondrion]

229. L-glutamate(1-) transport (UF03198_TCM)
   L-aspartate [mitochondrion] + L-glutamate [cytosol] <=> L-aspartate [cytosol] + L-glutamate [mitochondrion]

230. L-aspartate(1-) export (UF03199_TCE)
   L-aspartate [extracellular] + 2 H+ [extracellular] <=> L-aspartate [cytosol] + 2 H+ [cytosol]

231. L-glutamate(1-) transport (UF03198_TCX)
   L-aspartate [cytosol] + L-glutamate [peroxisome] <=> L-aspartate [peroxisome] + L-glutamate [cytosol]

232. L-glutamine zwitterion export (UF03290_TCE)
   L-glutamine zwitterion [extracellular] + H+ [extracellular] <=> L-glutamine zwitterion [cytosol] + H+ [cytosol]

233. D-glucopyranuronate export (UF03289_TCE)
   D-glucopyranuronate [extracellular] <=> D-glucopyranuronate [cytosol]

234. D-glucose export (UF03288_TCE)
   alpha-D-glucose [extracellular] <=> alpha-D-glucose [cytosol]

235. D-gluconate export (UF03287_TCE)
   D-gluconate [cytosol] + H+ [cytosol] <=> D-gluconate [extracellular] + H+ [extracellular]

236. Glycolaldehyde export (UF03286_TCE)
   glycolaldehyde [extracellular] <=> glycolaldehyde [cytosol]

237. D-glucosamine(1+) export (UF03284_TCE)
   D-glucosamine(1+) [extracellular] <=> D-glucosamine(1+) [cytosol]

238. Galactitol export (UF03282_TCE)
   galactitol [extracellular] + H+ [extracellular] <=> galactitol [cytosol] + H+ [cytosol]

239. D-galactopyranose export (UF03281_TCE)
   D-galactopyranose [extracellular] <=> D-galactopyranose [cytosol]

240. 1-(sn-glycero-3-O-phosphonato)-1D-myo-inositol export (UF03280_TCE)
   1-(sn-glycero-3-O-phosphonato)-1D-myo-inositol [extracellular] <=> 1-(sn-glycero-3-O-phosphonato)-1D-myo-inositol [cytosol]

241. sn-Glycero-3-phosphocholine export (UF03279_TCE)
   sn-glycero-3-phosphocholine [extracellular] <=> sn-glycero-3-phosphocholine [cytosol]

242. D-Fructose export (UF03276_TCE)
   D-fructose [extracellular] + H+ [extracellular] <=> D-fructose [cytosol] + H+ [cytosol]

243. D-Fructose export (UF03275_TCE)
   D-fructose [extracellular] <=> D-fructose [cytosol]

244. formamide export (UF03274_TCE)
   formamide [cytosol] <=> formamide [extracellular]

245. 2-trans.6-trans-farnesyl diphosphate(3-) transport (UF03273_TCR)
   2-trans,6-trans-farnesyl diphosphate(3-) [cytosol] <=> 2-trans,6-trans-farnesyl diphosphate(3-) [endoplasmic reticulum]